One subsystem of AGORA2 Enterococcus faecium E2369, a genome-scale metabolic model of Enterococcus faecium E2369, version 2.01: 7 reactions and 6 genes.

- L-malate + NAD+ <=> H+ + NADH + Oxaloacetate in the cytosol. Malate Dehydrogenase (EC 1.1.1.299, 1.1.1.37), encoded by 1138932.3.2445_38.peg or 1138932.3.939_38.peg.
- ATP + Oxaloacetate <=> ADP + CO2 + Phosphoenolpyruvate in the cytosol. phosphoenolpyruvate carboxykinase (EC 4.1.1.49), encoded by OM5_RS14040.
- L-malate + NAD+ => CO2 + NADH + Pyruvate in the cytosol. malic enzyme (NAD) (EC 1.1.1.38), encoded by OM5_RS05825.
- Fumarate + Menaquinol 8 => Menaquinone 8 + Succinate in the cytosol. fumarate reductase (EC 1.3.99.1), encoded by 1138932.3.1881_22.peg.
- FAD + Succinate <=> FADH2 + Fumarate in the cytosol. succinate dehydrogenase (EC 1.3.5.2), encoded by OM5_RS14905.
- 2-Demethylmenaquinol 8 + Fumarate => 2-Demethylmenaquinone 8 + Succinate in the cytosol. fumarate reductase (EC 1.3.99.1), encoded by 1138932.3.1881_22.peg.
- Fumarate + Ubiquinol-8 => Ubiquinone-8 + Succinate in the cytosol. fumarate reductase (EC 1.3.99.1), no gene assigned.

Subsystem: Citric acid cycle